The Consensus Genome-Scale Metabolic Model of Yeast (hongzhonglu/digital_cell_course): Alternate carbon metabolism
Organism: Saccharomyces cerevisiae S288C
9 reactions and 6 genes.

reaction | equation | compartment | EC | gene rule | PMID
r_4191: 2-Deoxy-D-glucose 6-phosphate phosphohydrolase | H2O + 2-deoxy-D-glucose 6-phosphate <-> phosphate + 2-deoxy-D-glucose | cytoplasm | 3.1.3.68 | DOG2 [YHR043C] or DOG1 [YHR044C] | -
r_4220: 4-nitrophenyl phosphate phosphohydrolase | H2O + 4-nitrophenyl phosphate <-> H+ + phosphate + 4-nitrophenol | cytoplasm | 3.1.3.41 | PHO13 [YDL236W] | -
r_4230: Probable amidase (EC 3.5.1.4) | ammonium + Acrylic acid <-> H2O + Acrylamide | cytoplasm | 3.5.1.4 | AMD2 [YDR242W] | -
r_4390: beta-glucosidase (methyl-alpha-D-glucoside) | H2O + methyl alpha-D-glucopyranoside <-> D-glucose + methanol | cytoplasm | 3.2.1.21 | - | -
r_4491: arabinose reductase (D-arabinose) | D-arabinose + H+ + NADPH -> NADP(+) + D-arabinitol | cytoplasm | - | - | -
r_0321: D-arabinose 1-dehydrogenase (NADP) | D-arabinose + NADP(+) -> D-arabinono-1,4-lactone + H+ + NADPH | cytoplasm | 1.1.1.117 | ARA1 [YBR149W] | -
r_4569: Carboxylic ester hydrolases | acetate + H+ + Hydroquinone -> H2O + 4-hydroxyphenyl acetate | cytoplasm | 3.1.1.-, 3.1.1.2 | - | -
r_4575: 3-oxopropanoate carboxy-lyase | H+ + 3-oxopropanoate -> acetaldehyde + CO2 | cytoplasm | 4.1.1.-, 4.2.1.155 | - | -
r_4757: D-ribulokinase | ATP + D-ribulose <-> ADP + D-ribulose 5-phosphate + H+ | cytoplasm | 2.7.1.47 | YDR109C | -

Genes: ARA1, DOG2, DOG1, PHO13, AMD2, YDR109C